zhow (y1zh2/the-GEM-of-Kosakonia): PEP-dependent transporter
Organism: an organism or community that the file does not name
3 reactions and 8 genes.
The model file names no subsystems; reactions are grouped by the subsystem or pathway that their identifiers have in BiGG, VMH, KEGG or MetaCyc, so a group may be only a fragment of its pathway.

- Cellobiose [extracellular space] + 2 H+ [cytosol] + Phosphoenolpyruvate [cytosol] -> Cellobiose 6 phosphate C12H21O14P [cytosol] + Pyruvate [cytosol]. CELLBpts_2, encoded by orf03691 or (orf00037 and orf00038) or (orf02944 and orf04072).
- Alpha D-glucose [extracellular space] + Phosphoenolpyruvate [cytosol] -> Alpha-D-glucose 6 phosphate [cytosol] + Pyruvate [cytosol]. GLCADpts, encoded by orf01131 or orf03192.
- Phosphoenolpyruvate [cytosol] + D-Sorbitol [extracellular space] -> Pyruvate [cytosol] + D-Sorbitol 6-phosphate [cytosol]. D-sorbitol transport via PEP:Pyr PTS, encoded by orf00796. MetaNetX MNXR104290.

Genes: orf03691, orf00037, orf00038, orf02944, orf04072, orf01131, orf03192, orf00796